Others in Escherichia coli 95 0183
Subsystem of AGORA2 Escherichia coli 95 0183, a genome-scale metabolic model of Escherichia coli 95 0183, version 2.01. It holds 6 reactions and 8 genes.

1. Carnityl-CoA dehydratse (CRNCDH), EC 4.2.1.149
   L-Carnitinyl-CoA ⇌ crotonobetainyl-CoA + H2O  (cytosol)
   Genes: WP_001310172.1 or EC950183_RS24245
   MetaNetX MNXR20191

2. 2,3-dihydroxybenzoate adenylate synthase (DHBS), EC 2.7.7.58
   2,3-Dihydroxybenzoate + ATP + H+ → (2,3-Dihydroxybenzoyl)adenylate + Diphosphate  (cytosol)
   Genes: EC950183_RS21340
   MetaNetX MNXR1543

3. Protein arginine iminohydrolase (PARGIH)
   L-Arginyl-Protein + H2O + H+ ⇌ Ammonium + Protein L-citrulline  (cytosol)
   Genes: EC950183_RS21675

4. NADPH protein-disulfide oxidoreductase (PRODTHLOX)
   NADP+ + Protein dithiol ⇌ H+ + NADPH + Protein disulfide  (cytosol)
   Genes: EC950183_RS01065
   MetaNetX MNXR7442

5. triphosphoribosyl-dephospho-CoA synthase (TPRDPCOAS)
   ATP + Dephospho-CoA + H+ ⇌ Adenine + 2-(5-triphosphoribosyl)-3-dephospho-CoA  (cytosol)
   Genes: EC950183_RS09775 or WP_001295473.1

6. Peptide-methionine thioredoxin-disulfide S-oxidoreductase (TRDOXOX)
   H2O + Peptide-L-methionine + Oxidized thioredoxin ⇌ Peptide-L-methionine (R)-S-oxide + Reduced thioredoxin  (cytosol)
   Genes: EC950183_RS14080
   MetaNetX MNXR85179

Genes: WP_001310172.1, EC950183_RS24245, EC950183_RS21340, EC950183_RS21675, EC950183_RS01065, EC950183_RS09775, WP_001295473.1, EC950183_RS14080